Nucleotide salvage pathway in Escherichia coli PA22
Subsystem of AGORA2 Escherichia coli PA22, a genome-scale metabolic model of Escherichia coli PA22, version 2.01. It holds 4 reactions and 4 genes.

- Adenine + 5-Phospho-alpha-D-ribose 1-diphosphate → AMP + Diphosphate in the cytosol. Adenine Phosphoribosyltransferase (EC 2.4.2.7, 2.4.2.8), encoded by ECPA22_RS21680.
- Guanine + 5-Phospho-alpha-D-ribose 1-diphosphate → GMP + Diphosphate in the cytosol. Guanine Phosphoribosyltransferase (EC 2.4.2.22, 2.4.2.7, 2.4.2.8), encoded by ECPA22_RS23600 or ECPA22_RS22830.
- Hypoxanthine + 5-Phospho-alpha-D-ribose 1-diphosphate → IMP + Diphosphate in the cytosol. Hypoxanthine Phosphoribosyltransferase (Hypoxanthine) (EC 2.4.2.8), encoded by ECPA22_RS23600.
- 5-Phospho-alpha-D-ribose 1-diphosphate + uracil → Diphosphate + UMP in the cytosol. uracil phosphoribosyltransferase (EC 2.4.2.9), encoded by ECPA22_RS09230 and unknown gene.